Pathway: Metabolic pathways - Staphylococcus aureus subsp. aureus ST228/18341 (MRSA) (part 5 of 6)
KEGG pathway saux01100
Organism: Staphylococcus aureus subsp. aureus ST228/18341 (MRSA) (Prokaryotes > Bacteria > Bacilli > Staphylococcus)
Genes are placed on KEGG's reference pathway by orthology. The organism may not use every step.

## Further reactions
- GTP <=> Guanosine 3'-diphosphate 5'-triphosphate. ATP + GTP <=> AMP + Guanosine 3'-diphosphate 5'-triphosphate (R00429, EC 2.7.6.5). Catalysed by GTP diphosphokinase / guanosine-3',5'-bis(diphosphate) 3'-diphosphatase: relA (SAI6T6_1011840); GTP pyrophosphokinase: SAI6T6_1007050, SAI6T6_1018600.
- Guanosine 3',5'-bis(diphosphate) <=> GDP. Guanosine 3',5'-bis(diphosphate) + H2O <=> GDP + Diphosphate (R00336, EC 3.1.7.2). Catalysed by GTP diphosphokinase / guanosine-3',5'-bis(diphosphate) 3'-diphosphatase: relA.
- GDP <=> GTP. GTP + Pyruvate <=> GDP + Phosphoenolpyruvate (R00430, EC 2.7.1.40). Catalysed by pyruvate kinase: pyk.
- Guanine <=> GMP. GMP + Diphosphate <=> Guanine + 5-Phospho-alpha-D-ribose 1-diphosphate (R01229, EC 2.4.2.22, 2.4.2.8). Catalysed by hypoxanthine phosphoribosyltransferase: hpt (SAI6T6_1003770); xanthine phosphoribosyltransferase: xpt (SAI6T6_1002950).
- Xanthine <=> Xanthosine 5'-phosphate. Xanthosine 5'-phosphate + Diphosphate <=> Xanthine + 5-Phospho-alpha-D-ribose 1-diphosphate (R02142, EC 2.4.2.22, 2.4.2.8). Catalysed by hypoxanthine phosphoribosyltransferase: hpt; xanthine phosphoribosyltransferase: xpt.
- Xanthosine <=> Xanthine. Xanthosine + Orthophosphate <=> Xanthine + alpha-D-Ribose 1-phosphate (R02297, EC 2.4.2.1). Catalysed by purine-nucleoside phosphorylase: SAI6T6_1000910, deoD.
- dGTP <=> dGMP. dGTP + H2O <=> dGMP + Diphosphate (R01855, EC 3.6.1.-). Catalysed by XTP/dITP diphosphohydrolase: SAI6T6_1008180.
- Deoxyguanosine <=> dGMP. ATP + Deoxyguanosine <=> ADP + dGMP (R01967, EC 2.7.1.113). Catalysed by deoxyguanosine kinase: SAI6T6_1004260.
- Deoxyguanosine <=> Guanine. Deoxyguanosine + Orthophosphate <=> Guanine + 2-Deoxy-D-ribose 1-phosphate (R01969, EC 2.4.2.1). Catalysed by purine-nucleoside phosphorylase: SAI6T6_1000910, deoD.
- GTP <=> dGTP. GTP + Formate <=> dGTP + CO2 + H2O (R11633, EC 1.1.98.6). Catalysed by ribonucleoside-triphosphate reductase (formate): nrdD (SAI6T6_1019500).
- Dihydrofolate <=> Folate. Dihydrofolate + NAD+ <=> Folate + NADH + H+ (R02235, EC 1.5.1.3). Catalysed by dihydrofolate reductase: folA.
- Folate <=> Tetrahydrofolate. Tetrahydrofolate + 2 NAD+ <=> Folate + 2 NADH + 2 H+ (R00937, EC 1.5.1.3). Catalysed by dihydrofolate reductase: folA.
- Folinic acid <=> 5,10-Methenyltetrahydrofolate. ATP + Folinic acid + H+ <=> ADP + Orthophosphate + 5,10-Methenyltetrahydrofolate (R02301, EC 6.3.3.2). Catalysed by 5-formyltetrahydrofolate cyclo-ligase: SAI6T6_1011220.
- Tetrahydrofolate <=> 10-Formyltetrahydrofolate. L-Methionyl-tRNA + 10-Formyltetrahydrofolate <=> Tetrahydrofolate + N-Formylmethionyl-tRNA (R03940, EC 2.1.2.9). Catalysed by methionyl-tRNA formyltransferase: fmt (SAI6T6_1008630).
- Tetrahydrofolate <=> 5,10-Methenyltetrahydrofolate. 5'-Phosphoribosylglycinamide + 5,10-Methenyltetrahydrofolate + H2O <=> 5'-Phosphoribosyl-N-formylglycinamide + Tetrahydrofolate (R04326, EC 2.1.2.2). Catalysed by phosphoribosylglycinamide formyltransferase 1: purN.
- Folate <=> Tetrahydrofolate. Tetrahydrofolate + 2 NADP+ <=> Folate + 2 NADPH + 2 H+ (R00940, EC 1.5.1.3). Catalysed by dihydrofolate reductase: folA.
- Dihydrofolate <=> Folate. Dihydrofolate + NADP+ <=> Folate + NADPH + H+ (R02236, EC 1.5.1.3). Catalysed by dihydrofolate reductase: folA.
- P1,P4-Bis(5'-adenosyl)tetraphosphate <=> ADP. P1,P4-Bis(5'-adenosyl)tetraphosphate + H2O <=> 2 ADP (R00125, EC 3.6.1.41). Catalysed by bis(5'-nucleosyl)-tetraphosphatase (symmetrical): SAI6T6_1011560.
- Adenosine <=> Adenine. Adenosine + Orthophosphate <=> Adenine + alpha-D-Ribose 1-phosphate (R01561, EC 2.4.2.1). Catalysed by purine-nucleoside phosphorylase: SAI6T6_1000910, deoD; purine-nucleoside/S-methyl-5'-thioadenosine phosphorylase / adenosine deaminase: SAI6T6_1008410.
- AMP <=> Adenine. AMP + Diphosphate <=> Adenine + 5-Phospho-alpha-D-ribose 1-diphosphate (R00190, EC 2.4.2.7). Catalysed by adenine phosphoribosyltransferase: apt (SAI6T6_1011850).
- dATP <=> dADP. dATP + Pyruvate <=> dADP + Phosphoenolpyruvate (R01138, EC 2.7.1.40). Catalysed by pyruvate kinase: pyk.
- dADP <=> dAMP. ATP + dAMP <=> ADP + dADP (R01547, EC 2.7.4.3). Catalysed by adenylate kinase: adk.
- Deoxyadenosine <=> Adenine. Deoxyadenosine + Orthophosphate <=> Adenine + 2-Deoxy-D-ribose 1-phosphate (R02557, EC 2.4.2.1). Catalysed by purine-nucleoside phosphorylase: SAI6T6_1000910, deoD.
- dAMP <=> Deoxyadenosine. ATP + Deoxyadenosine <=> ADP + dAMP (R02089, EC 2.7.1.76). Catalysed by deoxyadenosine/deoxycytidine kinase: SAI6T6_1004250.
- ATP <=> dATP. ATP + Formate <=> dATP + CO2 + H2O (R11634, EC 1.1.98.6). Catalysed by ribonucleoside-triphosphate reductase (formate): nrdD.
- Methanesulfonic acid <=> Sulfite. Methanesulfonic acid + Reduced FMN + Oxygen <=> FMN + Sulfite + H2O + Formaldehyde (R10206, EC 1.14.14.34, 1.14.14.5). Catalysed by FMN reductase: SAI6T6_1002600.
- 1-(5'-Phosphoribosyl)-5-amino-4-imidazolecarboxamide <=> 5-Amino-4-imidazolecarboxyamide. 1-(5'-Phosphoribosyl)-5-amino-4-imidazolecarboxamide + Diphosphate <=> 5-Amino-4-imidazolecarboxyamide + 5-Phospho-alpha-D-ribose 1-diphosphate (R04378, EC 2.4.2.7). Catalysed by adenine phosphoribosyltransferase: apt.
- Hypoxanthine <=> Deoxyinosine. Deoxyinosine + Orthophosphate <=> Hypoxanthine + 2-Deoxy-D-ribose 1-phosphate (R02748, EC 2.4.2.1). Catalysed by purine-nucleoside phosphorylase: SAI6T6_1000910, deoD.
- IMP <=> Hypoxanthine. IMP + Diphosphate <=> Hypoxanthine + 5-Phospho-alpha-D-ribose 1-diphosphate (R01132, EC 2.4.2.8). Catalysed by hypoxanthine phosphoribosyltransferase: hpt.
- IMP <=> GMP. IMP + Ammonia + NADP+ <=> GMP + NADPH + H+ (R01134, EC 1.7.1.7). Catalysed by GMP reductase: guaC (SAI6T6_1009580).
- Dimethylallyl diphosphate <=> tRNA containing 6-isopentenyladenosine. Dimethylallyl diphosphate + tRNA adenine <=> Diphosphate + tRNA containing 6-isopentenyladenosine (R01122, EC 2.5.1.75). Catalysed by tRNA dimethylallyltransferase: miaA (SAI6T6_1009360).
- 3-Methyl-2-oxobutanoic acid <=> [Dihydrolipoyllysine-residue (2-methylpropanoyl)transferase] S-(2-methylpropanoyl)dihydrolipoyllysine. 3-Methyl-2-oxobutanoic acid + Enzyme N6-(lipoyl)lysine <=> [Dihydrolipoyllysine-residue (2-methylpropanoyl)transferase] S-(2-methylpropanoyl)dihydrolipoyllysine + CO2 (R01701, EC 1.2.4.4). Catalysed by 2-oxoisovalerate dehydrogenase E1 component subunit alpha: bfmBAA; 2-oxoisovalerate dehydrogenase E1 component subunit beta: bfmBAB.
- 2-Oxobutanoate <=> Propanoyl-CoA. 2-Oxobutanoate + CoA <=> Propanoyl-CoA + Formate (R06987, EC 2.3.1.54). Catalysed by formate C-acetyltransferase: pflB.
- 2-Oxobutanoate <=> 2-(alpha-Hydroxypropyl)thiamine diphosphate. 2-Oxobutanoate + Thiamin diphosphate <=> 2-(alpha-Hydroxypropyl)thiamine diphosphate + CO2 (R10996, EC 1.2.4.4). Catalysed by 2-oxoisovalerate dehydrogenase E1 component subunit alpha: bfmBAA; 2-oxoisovalerate dehydrogenase E1 component subunit beta: bfmBAB.
- 2-(alpha-Hydroxypropyl)thiamine diphosphate <=> Enzyme N6-(S-propyldihydrolipoyl)lysine. 2-(alpha-Hydroxypropyl)thiamine diphosphate + Enzyme N6-(lipoyl)lysine <=> Enzyme N6-(S-propyldihydrolipoyl)lysine + Thiamin diphosphate (R10997, EC 1.2.4.4). Catalysed by 2-oxoisovalerate dehydrogenase E1 component subunit alpha: bfmBAA; 2-oxoisovalerate dehydrogenase E1 component subunit beta: bfmBAB.
- (S)-3-Methyl-2-oxopentanoic acid <=> [Dihydrolipoyllysine-residue (2-methylpropanoyl)transferase] S-(2-methylbutanoyl)dihydrolipoyllysine. (S)-3-Methyl-2-oxopentanoic acid + Enzyme N6-(lipoyl)lysine <=> [Dihydrolipoyllysine-residue (2-methylpropanoyl)transferase] S-(2-methylbutanoyl)dihydrolipoyllysine + CO2 (R04225, EC 1.2.4.4). Catalysed by 2-oxoisovalerate dehydrogenase E1 component subunit alpha: bfmBAA; 2-oxoisovalerate dehydrogenase E1 component subunit beta: bfmBAB.
- (S)-2-Methylbutanoyl-CoA <=> [Dihydrolipoyllysine-residue (2-methylpropanoyl)transferase] S-(2-methylbutanoyl)dihydrolipoyllysine. (S)-2-Methylbutanoyl-CoA + Enzyme N6-(dihydrolipoyl)lysine <=> CoA + [Dihydrolipoyllysine-residue (2-methylpropanoyl)transferase] S-(2-methylbutanoyl)dihydrolipoyllysine (R03174, EC 2.3.1.168). Catalysed by 2-oxoisovalerate dehydrogenase E2 component (dihydrolipoyl transacylase): bmfBB.
- D-Fructose <=> D-Fructose 6-phosphate. ATP + D-Fructose <=> ADP + D-Fructose 6-phosphate (R00760, EC 2.7.1.4). Catalysed by fructokinase: SAI6T6_1014940.
- D-Fructose 1-phosphate <=> Glycerone phosphate. D-Fructose 1-phosphate <=> Glycerone phosphate + D-Glyceraldehyde (R02568, EC 4.1.2.13). Catalysed by fructose-bisphosphate aldolase, class I: fda; fructose-bisphosphate aldolase, class II: fba.
- D-Fructose 1-phosphate <=> D-Fructose 1,6-bisphosphate. ATP + D-Fructose 1-phosphate <=> ADP + D-Fructose 1,6-bisphosphate (R13203, EC 2.7.1.56). Catalysed by 1-phosphofructokinase: fruB (SAI6T6_1005370).
- D-Mannose <=> D-Mannose 6-phosphate. Protein N(pi)-phospho-L-histidine + D-Mannose <=> Protein histidine + D-Mannose 6-phosphate (R02630, EC 2.7.1.191). Catalysed by mannose PTS system EIIBCA component: SAI6T6_1019730.
- D-Fructose <=> D-Fructose 1-phosphate. Protein N(pi)-phospho-L-histidine + D-Fructose <=> Protein histidine + D-Fructose 1-phosphate (R03232, EC 2.7.1.202). Catalysed by fructose PTS system EIIBC or EIIC component: fruA (SAI6T6_1005380).
- alpha-D-Glucose <=> beta-D-Glucose (R01602, EC 5.1.3.3). Catalysed by aldose 1-epimerase: SAI6T6_1017260.
- beta-D-Glucose <=> beta-D-Glucose 6-phosphate. ATP + beta-D-Glucose <=> ADP + beta-D-Glucose 6-phosphate (R01600, EC 2.7.1.2). Catalysed by glucokinase: glcK.
- alpha-D-Glucose 6-phosphate <=> alpha-D-Glucose. Protein N(pi)-phospho-L-histidine + D-Glucose <=> Protein histidine + alpha-D-Glucose 6-phosphate (R02738, EC 2.7.1.199). Catalysed by sugar PTS system EIIA component: crr (SAI6T6_1010260); maltose/glucose PTS system EIICB component: SAI6T6_1001850; glucose PTS system EIICBA or EIICB component: ptsG (SAI6T6_1001390), glcB (SAI6T6_1018840).
- Uracil <=> Pseudouridine 5'-phosphate. Uracil + D-Ribose 5-phosphate <=> Pseudouridine 5'-phosphate + H2O (R01055, EC 4.2.1.70). Catalysed by pseudouridylate synthase: psuG (SAI6T6_1002380).
- Cytidine <=> Cytosine. Cytidine + Orthophosphate <=> Cytosine + alpha-D-Ribose 1-phosphate (R02296, EC 2.4.2.2). Catalysed by pyrimidine-nucleoside phosphorylase: pdp.
- CMP <=> Cytidine. ATP + Cytidine <=> ADP + CMP (R00513, EC 2.7.1.48). Catalysed by uridine kinase: udk (SAI6T6_1011690).
- CMP <=> Cytidine. UTP + Cytidine <=> UDP + CMP (R00516). Catalysed by uridine kinase: udk.
- CMP <=> Cytidine. GTP + Cytidine <=> GDP + CMP (R00517, EC 2.7.1.48). Catalysed by uridine kinase: udk.
- CMP <=> Cytidine. dATP + Cytidine <=> dADP + CMP (R01548). Catalysed by uridine kinase: udk.
- CMP <=> Cytidine. dGTP + Cytidine <=> dGDP + CMP (R02091). Catalysed by uridine kinase: udk.
- CMP <=> Cytidine. dCTP + Cytidine <=> dCDP + CMP (R02371). Catalysed by uridine kinase: udk.
- CMP <=> Cytidine. dUTP + Cytidine <=> dUDP + CMP (R02372). Catalysed by uridine kinase: udk.
- CDP <=> CMP. ATP + CMP <=> ADP + CDP (R00512, EC 2.7.4.25). Catalysed by CMP/dCMP kinase: cmk (SAI6T6_1010660).
- dUDP <=> dUMP. ATP + dUMP <=> ADP + dUDP (R02098, EC 2.7.4.9). Catalysed by dTMP kinase: tmk.
- dUMP <=> dCMP. dCMP + H2O <=> dUMP + Ammonia (R01663, EC 3.5.4.12). Catalysed by dCMP deaminase: comEB (SAI6T6_1011530).
- dUTP <=> UTP. UTP + Formate <=> dUTP + CO2 + H2O (R11635, EC 1.1.98.6). Catalysed by ribonucleoside-triphosphate reductase (formate): nrdD.
- CTP <=> dCTP. CTP + Formate <=> dCTP + CO2 + H2O (R11636, EC 1.1.98.6). Catalysed by ribonucleoside-triphosphate reductase (formate): nrdD.
- D-Lysine <=> 6-Amino-2-oxohexanoate. D-Lysine + 2-Oxo acid <=> 6-Amino-2-oxohexanoate + D-Amino acid (R02851, EC 2.6.1.21). Catalysed by D-alanine transaminase: dat.
- L-Serine <=> Dehydroalanine. L-Serine <=> Dehydroalanine + H2O (R00590, EC 4.3.1.17). Catalysed by L-serine dehydratase: SAI6T6_1018790, SAI6T6_1018800.
- L-Serine <=> 5,10-Methylenetetrahydromethanopterin. L-Serine + 5,6,7,8-Tetrahydromethanopterin <=> 5,10-Methylenetetrahydromethanopterin + Glycine + H2O (R09099, EC 2.1.2.1). Catalysed by glycine hydroxymethyltransferase: glyA.
- Uroporphyrinogen I <=> Coproporphyrinogen I. Uroporphyrinogen I <=> Coproporphyrinogen I + 4 CO2 (R04972, EC 4.1.1.37). Catalysed by uroporphyrinogen decarboxylase: hemE.
- Heme <=> Heme O. Heme + H2O + trans,trans-Farnesyl diphosphate <=> Heme O + Diphosphate (R07411, EC 2.5.1.141). Catalysed by heme o synthase: ctaB (SAI6T6_1007920).
- Heme O <=> Heme A. Heme O + H2O + 2 Acceptor <=> Heme A + 2 Reduced acceptor (R07412, EC 1.17.99.9). Catalysed by heme a synthase: SAI6T6_1007910.
- Hydroxyproline <=> L-1-Pyrroline-3-hydroxy-5-carboxylate. Hydroxyproline + NAD+ <=> L-1-Pyrroline-3-hydroxy-5-carboxylate + NADH + H+ (R03291, EC 1.5.1.2). Catalysed by pyrroline-5-carboxylate reductase: proC.
- Hydroxyproline <=> L-1-Pyrroline-3-hydroxy-5-carboxylate. Hydroxyproline + NADP+ <=> L-1-Pyrroline-3-hydroxy-5-carboxylate + NADPH + H+ (R03293, EC 1.5.1.2). Catalysed by pyrroline-5-carboxylate reductase: proC.
- alpha-D-Ribose 1-phosphate <=> D-Ribose 5-phosphate (R01057, EC 5.4.2.2, 5.4.2.7). Catalysed by phosphoglucomutase: SAI6T6_1018490; phosphopentomutase: deoB (SAI6T6_1000940).
- UMP <=> Uracil. UMP + Diphosphate <=> Uracil + 5-Phospho-alpha-D-ribose 1-diphosphate (R00966, EC 2.4.2.9). Catalysed by uracil phosphoribosyltransferase: upp (SAI6T6_1015510); pyrimidine operon attenuation protein / uracil phosphoribosyltransferase: pyrR (SAI6T6_1008490).
- UMP <=> Uridine. UTP + Uridine <=> UDP + UMP (R00967). Catalysed by uridine kinase: udk.
- UMP <=> Uridine. GTP + Uridine <=> GDP + UMP (R00968, EC 2.7.1.48). Catalysed by uridine kinase: udk.
- UMP <=> Uridine. ITP + Uridine <=> IDP + UMP (R00970). Catalysed by uridine kinase: udk.
- UMP <=> Uridine. dGTP + Uridine <=> dGDP + UMP (R01880). Catalysed by uridine kinase: udk.
- UMP <=> Uridine. dTTP + Uridine <=> dTDP + UMP (R02097). Catalysed by uridine kinase: udk.
- UMP <=> Uridine. dCTP + Uridine <=> dCDP + UMP (R02327). Catalysed by uridine kinase: udk.
- UMP <=> Uridine. dUTP + Uridine <=> dUDP + UMP (R02332). Catalysed by uridine kinase: udk.
- Thiamin diphosphate <=> Thiamin monophosphate. Thiamin diphosphate + H2O <=> Thiamin monophosphate + Orthophosphate (R00615, EC 3.6.1.-). Catalysed by ribosome biogenesis GTPase / thiamine phosphate phosphatase: SAI6T6_1008680.
- Thiamin diphosphate <=> Thiamin triphosphate. Thiamin diphosphate + ADP <=> Thiamin triphosphate + AMP (R11319, EC 2.7.4.3). Catalysed by adenylate kinase: adk.
- 1-Phosphatidyl-D-myo-inositol <=> Inositol 1-phosphate. 1-Phosphatidyl-D-myo-inositol + H2O <=> Inositol 1-phosphate + 1,2-Diacyl-sn-glycerol (R03332, EC 4.6.1.13). Catalysed by 1-phosphatidylinositol phosphodiesterase: plc (SAI6T6_1000520).
- Inositol 1-phosphate <=> myo-Inositol. Inositol 1-phosphate + H2O <=> myo-Inositol + Orthophosphate (R01185, EC 3.1.3.25). Catalysed by myo-inositol-1(or 4)-monophosphatase: SAI6T6_1007860, SAI6T6_1017010.
- Links Menaquinol and Menaquinone. 2 Menaquinol + Oxygen + n H+ <=> 2 Menaquinone + 2 H2O + n H+ (R09492, EC 7.1.1.5). Catalysed by cytochrome aa3-600 menaquinol oxidase subunit II: qoxA (SAI6T6_1007490); cytochrome aa3-600 menaquinol oxidase subunit I: qoxB (SAI6T6_1007480); cytochrome aa3-600 menaquinol oxidase subunit III: qoxC (SAI6T6_1007470).
- 2-Polyprenyl-6-methoxy-1,4-benzoquinone <=> 2-Polyprenyl-3-methyl-6-methoxy-1,4-benzoquinone. 2-Polyprenyl-6-methoxy-1,4-benzoquinone + S-Adenosyl-L-methionine <=> 2-Polyprenyl-3-methyl-6-methoxy-1,4-benzoquinone + S-Adenosyl-L-homocysteine (R08774). Catalysed by demethylmenaquinone methyltransferase / 2-methoxy-6-polyprenyl-1,4-benzoquinol methylase: ubiE.
- Links Ubiquinol and Ubiquinone. 2 Ubiquinol + Oxygen + 4 H+ <=> 2 Ubiquinone + 2 H2O + 4 H+ (R11325, EC 7.1.1.7). Catalysed by cytochrome bd ubiquinol oxidase subunit I: ubiquinol; cytochrome bd ubiquinol oxidase subunit II: SAI6T6_1007690.
- L-Homocysteine <=> Hydrogen sulfide. L-Homocysteine + H2O <=> Hydrogen sulfide + Ammonia + 2-Oxobutanoate (R01283, EC 4.4.1.2). Catalysed by cystathionine gamma-lyase / homocysteine desulfhydrase: metB.
- UDP-N-acetylmuramoyl-L-alanyl-gamma-D-glutamyl-meso-2,6-diaminopimelate <=> UDP-N-acetylmuramoyl-L-alanyl-D-glutamyl-6-carboxy-L-lysyl-D-alanyl-D-alanine. ATP + UDP-N-acetylmuramoyl-L-alanyl-gamma-D-glutamyl-meso-2,6-diaminopimelate + D-Alanyl-D-alanine <=> ADP + Orthophosphate + UDP-N-acetylmuramoyl-L-alanyl-D-glutamyl-6-carboxy-L-lysyl-D-alanyl-D-alanine (R04617, EC 6.3.2.10). Catalysed by UDP-N-acetylmuramoyl-tripeptide--D-alanyl-D-alanine ligase: SAI6T6_1000420, murF (SAI6T6_1015310).
- UDP-N-acetylmuramoyl-L-alanyl-D-glutamyl-6-carboxy-L-lysyl-D-alanyl-D-alanine <=> Undecaprenyl-diphospho-N-acetylmuramoyl-L-alanyl-D-glutamyl-meso-2,6-diaminopimeloyl-D-alanyl-D-alanine. UDP-N-acetylmuramoyl-L-alanyl-D-glutamyl-6-carboxy-L-lysyl-D-alanyl-D-alanine + di-trans,poly-cis-Undecaprenyl phosphate <=> UMP + Undecaprenyl-diphospho-N-acetylmuramoyl-L-alanyl-D-glutamyl-meso-2,6-diaminopimeloyl-D-alanyl-D-alanine (R05630, EC 2.7.8.13). Catalysed by phospho-N-acetylmuramoyl-pentapeptide-transferase: mraY (SAI6T6_1008360).
- Undecaprenyl-diphospho-N-acetylmuramoyl-L-alanyl-D-glutamyl-meso-2,6-diaminopimeloyl-D-alanyl-D-alanine <=> Undecaprenyl-diphospho-N-acetylmuramoyl-(N-acetylglucosamine)-L-alanyl-D-glutamyl-meso-2,6-diaminopimeloyl-D-alanyl-D-alanine. Undecaprenyl-diphospho-N-acetylmuramoyl-L-alanyl-D-glutamyl-meso-2,6-diaminopimeloyl-D-alanyl-D-alanine + UDP-N-acetyl-alpha-D-glucosamine <=> Undecaprenyl-diphospho-N-acetylmuramoyl-(N-acetylglucosamine)-L-alanyl-D-glutamyl-meso-2,6-diaminopimeloyl-D-alanyl-D-alanine + UDP (R05032, EC 2.4.1.227). Catalysed by UDP-N-acetylglucosamine--N-acetylmuramyl-(pentapeptide) pyrophosphoryl-undecaprenol N-acetylglucosamine transferase: murG (SAI6T6_1010230).
- Sucrose <=> D-Glucose + D-Fructose. Sucrose + H2O <=> D-Fructose + D-Glucose (R00801, EC 3.2.1.20, 3.2.1.26). Catalysed by alpha-glucosidase: SAI6T6_1010930; beta-fructofuranosidase: scrB (SAI6T6_1014950).
- alpha,alpha'-Trehalose 6-phosphate <=> D-Glucose. H2O + alpha,alpha'-Trehalose 6-phosphate <=> D-Glucose + D-Glucose 6-phosphate (R00837, EC 3.2.1.93). Catalysed by trehalose-6-phosphate hydrolase: SAI6T6_1003490.
- D-Glucuronolactone <=> D-Glucarate. D-Glucuronolactone + NAD+ + 2 H2O <=> D-Glucarate + NADH + H+ (R02957, EC 1.2.1.3). Catalysed by aldehyde dehydrogenase (NAD+): SAI6T6_1001200, SAI6T6_1015590.
- O-Succinyl-L-homoserine <=> 2-Oxobutanoate. O-Succinyl-L-homoserine + H2O <=> 2-Oxobutanoate + Succinate + Ammonia (R00999, EC 2.5.1.48). Catalysed by cystathionine gamma-synthase: SAI6T6_1002770.
- O-Succinyl-L-homoserine <=> L-Homocysteine. O-Succinyl-L-homoserine + Hydrogen sulfide <=> L-Homocysteine + Succinate (R01288, EC 2.5.1.48). Catalysed by cystathionine gamma-synthase: SAI6T6_1002770.
- Indole-3-acetaldehyde <=> Indole-3-acetate. Indole-3-acetaldehyde + NAD+ + H2O <=> Indole-3-acetate + NADH + H+ (R02678, EC 1.2.1.3). Catalysed by aldehyde dehydrogenase (NAD+): SAI6T6_1001200, SAI6T6_1015590.
- 3-Hydroxyanthranilate <=> Cinnavalininate. 2 3-Hydroxyanthranilate + 4 Oxygen <=> Cinnavalininate + 2 Superoxide + 2 Hydrogen peroxide + 2 H+ (R02670, EC 1.11.1.6). Catalysed by catalase: katA (SAI6T6_1009570).
- Nicotinate D-ribonucleotide <=> Nicotinate. Nicotinate D-ribonucleotide + Diphosphate + ADP + Orthophosphate <=> Nicotinate + 5-Phospho-alpha-D-ribose 1-diphosphate + ATP + H2O + H+ (R01724, EC 6.3.4.21). Catalysed by nicotinate phosphoribosyltransferase: pncB (SAI6T6_1014480).
- Nicotinate D-ribonucleoside <=> Nicotinate. Nicotinate D-ribonucleoside + Orthophosphate <=> Nicotinate + alpha-D-Ribose 1-phosphate + H+ (R02295, EC 2.4.2.1). Catalysed by purine-nucleoside phosphorylase: SAI6T6_1000910, deoD.
- NAD+ <=> NADP+. ATP + NAD+ <=> ADP + NADP+ (R00104, EC 2.7.1.23). Catalysed by NAD+ kinase: ppnK (SAI6T6_1007060).
- NAD+ <=> Nicotinamide. NAD+ + Histone N6-acetyl-L-lysine + H2O <=> Nicotinamide + Histone-L-lysine + O-Acetyl-ADP-ribose + H+ (R10633, EC 2.3.1.286). Catalysed by NAD-dependent protein deacetylase/lipoamidase: cobB (SAI6T6_1016310).
- NAD+ <=> Nicotinamide. NAD+ + Protein N6-acetyl-L-lysine + H2O <=> Nicotinamide + Protein lysine + O-Acetyl-ADP-ribose + H+ (R10634, EC 2.3.1.286). Catalysed by NAD-dependent protein deacetylase/lipoamidase: cobB.
- dGDP <=> dGTP. dGTP + Pyruvate <=> dGDP + Phosphoenolpyruvate (R01858, EC 2.7.1.40). Catalysed by pyruvate kinase: pyk.
- dGDP <=> dGMP. ATP + dGMP <=> ADP + dGDP (R02090, EC 2.7.4.8). Catalysed by guanylate kinase: gmk.
- dCDP <=> dCMP. ATP + dCMP <=> ADP + dCDP (R01665, EC 2.7.4.25). Catalysed by CMP/dCMP kinase: cmk.
- Links Enzyme N6-(lipoyl)lysine + 4-Methyl-2-oxopentanoate and [Dihydrolipoyllysine-residue (2-methylpropanoyl)transferase] S-(3-methylbutanoyl)dihydrolipoyllysine. 4-Methyl-2-oxopentanoate + Enzyme N6-(lipoyl)lysine <=> [Dihydrolipoyllysine-residue (2-methylpropanoyl)transferase] S-(3-methylbutanoyl)dihydrolipoyllysine + CO2 (R01702, EC 1.2.4.4). Catalysed by 2-oxoisovalerate dehydrogenase E1 component subunit alpha: bfmBAA; 2-oxoisovalerate dehydrogenase E1 component subunit beta: bfmBAB.
- L-Alanine <=> Pyruvate. L-Alanine + NAD+ + H2O <=> Pyruvate + Ammonia + NADH + H+ (R00396, EC 1.4.1.1). Catalysed by alanine dehydrogenase: SAI6T6_1010370, SAI6T6_1012450.
- L-Alanine <=> D-Alanine (R00401, EC 5.1.1.1). Catalysed by alanine racemase: alr2 (SAI6T6_1010100), alr1 (SAI6T6_1015200).
- 2,3-Dihydroxytoluene <=> 2-Hydroxy-6-keto-2,4-heptadienoate. 2,3-Dihydroxytoluene + Oxygen <=> 2-Hydroxy-6-keto-2,4-heptadienoate (R04089, EC 1.13.11.2). Catalysed by catechol 2,3-dioxygenase: SAI6T6_1018710.
- Formate <=> CO2. Formate + NAD+ <=> H+ + CO2 + NADH (R00519, EC 1.17.1.9). Catalysed by formate dehydrogenase: SAI6T6_1001270; formate dehydrogenase major subunit: fdhF (SAI6T6_1016990).
- L-Citrulline <=> L-Arginine. L-Arginine + H2O <=> L-Citrulline + Ammonia (R00552, EC 3.5.3.6). Catalysed by arginine deiminase: arcA (SAI6T6_1019670).
- N(omega)-Hydroxyarginine <=> Nitric oxide. 2 N(omega)-Hydroxyarginine + Reduced flavodoxin + 2 Oxygen <=> 2 L-Citrulline + 2 Nitric oxide + Oxidized flavodoxin + 2 H2O (R11713, EC 1.14.14.47). Catalysed by nitric-oxide synthase, bacterial: nos (SAI6T6_1014490).
- D-Arginine <=> 5-Guanidino-2-oxopentanoate. D-Arginine + 2-Oxo acid <=> 5-Guanidino-2-oxopentanoate + D-Amino acid (R02924, EC 2.6.1.21). Catalysed by D-alanine transaminase: dat.
- L-Arginine <=> N(omega)-Hydroxyarginine. 2 L-Arginine + 2 Reduced flavodoxin + 2 Oxygen <=> 2 N(omega)-Hydroxyarginine + 2 Oxidized flavodoxin + 2 H2O (R11712, EC 1.14.14.47). Catalysed by nitric-oxide synthase, bacterial: nos.
- L-Citrulline <=> L-Arginine. 2 L-Arginine + 3 Reduced flavodoxin + 4 Oxygen <=> 2 L-Citrulline + 2 Nitric oxide + 3 Oxidized flavodoxin + 4 H2O (R11711, EC 1.14.14.47). Catalysed by nitric-oxide synthase, bacterial: nos.
- Indole <=> L-Tryptophan. L-Serine + Indole <=> L-Tryptophan + H2O (R00674, EC 4.2.1.20). Catalysed by tryptophan synthase alpha chain: trpA; tryptophan synthase beta chain: trpB.
- Pyridoxamine phosphate <=> Pyridoxamine. ATP + Pyridoxamine <=> ADP + Pyridoxamine phosphate (R02493, EC 2.7.1.35). Catalysed by pyridoxine kinase: SAI6T6_1004440.
- D-Gluconic acid <=> 6-Phospho-D-gluconate. ATP + D-Gluconic acid <=> ADP + 6-Phospho-D-gluconate (R01737, EC 2.7.1.12). Catalysed by gluconokinase: gntK (SAI6T6_1018570).
- O-Phospho-L-serine <=> L-Cysteine. O-Phospho-L-serine + Hydrogen sulfide <=> L-Cysteine + Orthophosphate (R07274, EC 2.5.1.47). Catalysed by cysteine synthase: cysK.
- Thiamine <=> 5-(2-Hydroxyethyl)-4-methylthiazole + 4-Amino-5-hydroxymethyl-2-methylpyrimidine. Thiamine + H2O <=> 4-Amino-5-hydroxymethyl-2-methylpyrimidine + 5-(2-Hydroxyethyl)-4-methylthiazole + H+ (R02133, EC 3.5.99.2). Catalysed by thiaminase (transcriptional activator TenA): SAI6T6_1015400.
- 4-Amino-5-aminomethyl-2-methylpyrimidine <=> 4-Amino-5-hydroxymethyl-2-methylpyrimidine. 4-Amino-5-aminomethyl-2-methylpyrimidine + H2O <=> 4-Amino-5-hydroxymethyl-2-methylpyrimidine + Ammonia (R09993, EC 3.5.99.2). Catalysed by thiaminase (transcriptional activator TenA): SAI6T6_1015400.
- Thymine <=> Thymidine. Thymidine + Orthophosphate <=> Thymine + 2-Deoxy-D-ribose 1-phosphate (R01570, EC 2.4.2.2). Catalysed by pyrimidine-nucleoside phosphorylase: pdp.
- Thymidine <=> dTMP. ATP + Thymidine <=> ADP + dTMP (R01567, EC 2.7.1.21). Catalysed by thymidine kinase: tdk (SAI6T6_1015570).
- 7,8-Diaminononanoate <=> 8-Amino-7-(carboxyamino)nonanoate. 7,8-Diaminononanoate + CO2 <=> 8-Amino-7-(carboxyamino)nonanoate (R12933, EC 6.3.3.3). Catalysed by dethiobiotin synthetase: bioD.
- 3-Hydroxypimeloyl-CoA <=> 3-Oxopimeloyl-CoA. 3-Hydroxypimeloyl-CoA + NAD+ <=> 3-Oxopimeloyl-CoA + NADH + H+ (R05305, EC 1.1.1.35). Catalysed by 3-hydroxyacyl-CoA dehydrogenase: SAI6T6_1001770.
- 3-Oxopimeloyl-CoA <=> Glutaryl-CoA. 3-Oxopimeloyl-CoA + CoA <=> Glutaryl-CoA + Acetyl-CoA (R05586, EC 2.3.1.16). Catalysed by acetyl-CoA acyltransferase: SAI6T6_1001760.
- Biotin <=> Biotinyl-5'-AMP. ATP + Biotin <=> Diphosphate + Biotinyl-5'-AMP (R01074, EC 6.3.4.15). Catalysed by BirA family transcriptional regulator, biotin operon repressor / biotin---[acetyl-CoA-carboxylase] ligase: SAI6T6_1010490.
- Biotinyl-5'-AMP <=> Holo-[carboxylase]. Biotinyl-5'-AMP + Apo-[carboxylase] <=> AMP + Holo-[carboxylase] (R05145, EC 6.3.4.15). Catalysed by BirA family transcriptional regulator, biotin operon repressor / biotin---[acetyl-CoA-carboxylase] ligase: SAI6T6_1010490.
- Urea <=> HCO3-. Urea + 2 H2O <=> HCO3- + 2 Ammonia (R13420, EC 3.5.1.5). Catalysed by urease subunit alpha: ureC (SAI6T6_1016850).
- Maltose <=> D-Glucose. Maltose + H2O <=> 2 D-Glucose (R00028, EC 3.2.1.20). Catalysed by alpha-glucosidase: SAI6T6_1010930.
- Tetrahydrobiopterin <=> 7,8-Dihydrobiopterin. Tetrahydrobiopterin + NADP+ <=> 7,8-Dihydrobiopterin + NADPH + H+ (R11765, EC 1.5.1.3). Catalysed by dihydrofolate reductase: folA.
- N-Acetylneuraminate <=> N-Acetyl-D-mannosamine. N-Acetylneuraminate <=> N-Acetyl-D-mannosamine + Pyruvate (R01811, EC 4.1.3.3). Catalysed by N-acetylneuraminate lyase: nanA (SAI6T6_1002410).
- Reduced FMN <=> FMN. Reduced FMN + NADP+ <=> FMN + NADPH + H+ (R05706, EC 1.5.1.38). Catalysed by FMN reductase: SAI6T6_1002600; FMN reductase (NADPH): SAI6T6_1002890.
- L-Ribulose 5-phosphate <=> L-Ribulose. ATP + L-Ribulose <=> ADP + L-Ribulose 5-phosphate (R02439, EC 2.7.1.16). Catalysed by L-ribulokinase: araB.
- Molybdoenzyme molybdenum cofactor <=> Guanylyl molybdenum cofactor. Molybdoenzyme molybdenum cofactor + GTP <=> Guanylyl molybdenum cofactor + Diphosphate (R11581, EC 2.7.7.77). Catalysed by molybdenum cofactor guanylyltransferase: mobA (SAI6T6_1016690).
- 5-Oxoproline <=> L-Glutamate. ATP + 5-Oxoproline + 2 H2O <=> ADP + Orthophosphate + L-Glutamate (R00251, EC 3.5.2.9). Catalysed by 5-oxoprolinase (ATP-hydrolysing) subunit A: SAI6T6_1011640.
- Propanoate <=> Propanoyl-CoA. ATP + Propanoate + CoA <=> AMP + Diphosphate + Propanoyl-CoA (R00925, EC 6.2.1.1). Catalysed by acetyl-CoA synthetase: acsA, SAI6T6_1019430.
- Propanoate <=> Propanoyl-CoA. Acetyl-CoA + Propanoate <=> Acetate + Propanoyl-CoA (R00928, EC 2.8.3.1). Catalysed by propionate CoA-transferase: SAI6T6_1001800.
- Propanoate <=> Propanoyl phosphate. ATP + Propanoate <=> ADP + Propanoyl phosphate (R01353, EC 2.7.2.1). Catalysed by acetate kinase: ackA.
- D-Tagatose 6-phosphate <=> D-Tagatose 1,6-bisphosphate. D-Tagatose 6-phosphate + ATP <=> D-Tagatose 1,6-bisphosphate + ADP (R03236, EC 2.7.1.11, 2.7.1.144). Catalysed by 6-phosphofructokinase 1: pfkA; tagatose 6-phosphate kinase: lacC (SAI6T6_1016280).
- D-Tagatose 1,6-bisphosphate <=> D-Glyceraldehyde 3-phosphate. D-Tagatose 1,6-bisphosphate <=> Glycerone phosphate + D-Glyceraldehyde 3-phosphate (R01069, EC 4.1.2.40). Catalysed by tagatose 1,6-diphosphate aldolase: lacD (SAI6T6_1016270).
- D-Tagatose 6-phosphate <=> D-Tagatose 1,6-bisphosphate. CTP + D-Tagatose 6-phosphate <=> CDP + D-Tagatose 1,6-bisphosphate (R03237, EC 2.7.1.11). Catalysed by 6-phosphofructokinase 1: pfkA.
- D-Tagatose 6-phosphate <=> D-Tagatose 1,6-bisphosphate. UTP + D-Tagatose 6-phosphate <=> UDP + D-Tagatose 1,6-bisphosphate (R03238, EC 2.7.1.11). Catalysed by 6-phosphofructokinase 1: pfkA.
- D-Tagatose 6-phosphate <=> D-Tagatose 1,6-bisphosphate. ITP + D-Tagatose 6-phosphate <=> IDP + D-Tagatose 1,6-bisphosphate (R03239, EC 2.7.1.11). Catalysed by 6-phosphofructokinase 1: pfkA.
- myo-Inositol 4-phosphate <=> myo-Inositol. myo-Inositol 4-phosphate + H2O <=> myo-Inositol + Orthophosphate (R01186, EC 3.1.3.25). Catalysed by myo-inositol-1(or 4)-monophosphatase: SAI6T6_1007860, SAI6T6_1017010.
- Glycerone <=> Glycerone phosphate. Phosphoenolpyruvate + Glycerone <=> Pyruvate + Glycerone phosphate (R01012, EC 2.7.1.121). Catalysed by phosphoenolpyruvate---glycerone phosphotransferase subunit DhaK: SAI6T6_1005000; phosphoenolpyruvate---glycerone phosphotransferase subunit DhaL: SAI6T6_1005010.
- 4-Aminobutyraldehyde <=> 4-Aminobutanoate. 4-Aminobutyraldehyde + NADP+ + H2O <=> 4-Aminobutanoate + NADPH + H+ (R01986, EC 1.2.1.3). Catalysed by aldehyde dehydrogenase (NAD+): SAI6T6_1001200, SAI6T6_1015590.
- 4-Aminobutyraldehyde <=> 4-Aminobutanoate. 4-Aminobutyraldehyde + NAD+ + H2O <=> 4-Aminobutanoate + NADH + H+ (R02549, EC 1.2.1.3). Catalysed by aldehyde dehydrogenase (NAD+): SAI6T6_1001200, SAI6T6_1015590.
